Proline Metabolism in an organism or community that the file does not name
Subsystem of iAT_PLT_636 (SBRG/bigg_models_data), a genome-scale metabolic model of an organism or community that the file does not name. It holds 6 reactions and 4 genes.

1. L glutamate 5 semialdehyde dehydratase  reversible  mitochondrial
   L-Glutamate 5-semialdehyde mitochondria <-> H+ mitochondria + 1-Pyrroline-5-carboxylate mitochondria + H2O mitochondria  (mitochondrion)

2. Pyrroline-5-carboxylate reductase (m), EC 1.5.1.2, 1.5.99.8
   Nicotinamide adenine dinucleotide - reduced mitochondria + 1-Pyrroline-5-carboxylate mitochondria + 2 H+ mitochondria -> L-Proline mitochondria + Nicotinamide adenine dinucleotide mitochondria  (mitochondrion)
   Genes: 5831

3. Proline dehydrogenase (m), EC 1.5.-.-, 1.5.99.8
   L-Proline mitochondria + Flavin adenine dinucleotide oxidized mitochondria -> Flavin adenine dinucleotide reduced mitochondria + 1-Pyrroline-5-carboxylate mitochondria + H+ mitochondria  (mitochondrion)
   Genes: 5625

4. Pyrroline-5-carboxylate reductase, mitochondria, EC 1.5.1.2
   Nicotinamide adenine dinucleotide phosphate - reduced mitochondria + 2 H+ mitochondria + 1-Pyrroline-5-carboxylate mitochondria -> Nicotinamide adenine dinucleotide phosphate mitochondria + L-Proline mitochondria  (mitochondrion)
   Genes: 5831

5. Nitric Oxide Synthase (NO forming), EC 1.14.13.39
   2 N-(omega)-Hydroxyarginine cytosol + Nicotinamide adenine dinucleotide phosphate - reduced cytosol + 2 O2 cytosol -> H+ cytosol + Nicotinamide adenine dinucleotide phosphate cytosol + 2 Nitric oxide cytosol + 2 L-Citrulline cytosol + 2 H2O cytosol  (cytosol)
   Genes: 4843 or 4846

6. L-Arginine,NADPH:oxygen oxidoreductase (N-(omega)-hydroxyarginine-forming), EC 1.14.13.39
   H+ cytosol + Nicotinamide adenine dinucleotide phosphate - reduced cytosol + L-Arginine cytosol + O2 cytosol -> Nicotinamide adenine dinucleotide phosphate cytosol + N-(omega)-Hydroxyarginine cytosol + H2O cytosol  (cytosol)
   Genes: 4843 or 4846

Genes: 5625, 5831, 4843, 4846